One subsystem of Path2Models BMID000000141235, a genome-scale metabolic model of Trichodesmium erythraeum (strain IMS101): 32 reactions and 54 genes.
The model assigns no subsystems; reactions are grouped by the KEGG pathway of their KEGG reaction, so a group may be only a fragment of its pathway. Arrows are two-way because the pipeline did not curate directions.

reaction | equation | compartment | EC | gene rule | PMID
ATP:L-aspartate 4-phosphotransferase | ATP + L-aspartate(1-) ⇌ 4-phosphonato-L-aspartic acid(2-) + ADP | intracellular | 2.7.2.4 | Tery_0087 or MetaCyc_GJDR_87_MONOMER | -
L-Aspartate-4-semialdehyde:NADP+ oxidoreductase (phosphorylating) | H(+) + 4-phosphonato-L-aspartic acid(2-) + NADPH ⇌ L-aspartate 4-semialdehyde + NADP(+) + phosphate | intracellular | 1.2.1.11 | Tery_0587 or MetaCyc_GJDR_593_MONOMER | -
L-Homoserine:NAD+ oxidoreductase | H(+) + NADH(2-) + L-aspartate 4-semialdehyde ⇌ L-homoserine zwitterion + NAD(+) | intracellular | 1.1.1.3 | Tery_4567 | -
L-homoserine:NADP+ oxidoreductase | H(+) + L-aspartate 4-semialdehyde + NADPH ⇌ L-homoserine zwitterion + NADP(+) | intracellular | 1.1.1.3 | Tery_4567 or MetaCyc_GJDR_4614_MONOMER | -
5-Methylthio-5-deoxy-D-ribose-1-phosphate ketol-isomerase | S-methyl-5-thio-alpha-D-ribose 1-phosphate(2-) ⇌ S-methyl-5-thio-D-ribulose 1-phosphate(2-) | intracellular | 5.3.1.23 | Tery_2078 or MetaCyc_GJDR_2096_MONOMER | -
S-methyl-5-thio-D-ribulose-1-phosphate hydro-lyase | H2O + 5-(methylsulfanyl)-2,3-dioxopentyl phosphate(2-) ⇌ S-methyl-5-thio-D-ribulose 1-phosphate(2-) | intracellular | 4.2.1.109 | MetaCyc_GJDR_2096_MONOMER | -
S-methyl-5'-thioadenosine:phosphate S-methyl-5-thio-alpha-D-ribosyl-transferase | adenine + S-methyl-5-thio-alpha-D-ribose 1-phosphate(2-) ⇌ 5'-S-methyl-5'-thioadenosine + phosphate | intracellular | 2.4.2.28 | Tery_3686 or MetaCyc_GJDR_3722_MONOMER | -
S-adenosylmethioninamine:putrescine 3-aminopropyltransferase | H(+) + spermidine(3+) + 5'-S-methyl-5'-thioadenosine ⇌ putrescine + S-adenosylmethioninaminium | intracellular | 2.5.1.16 | Tery_0248 or Tery_0886 or MetaCyc_GJDR_728_MONOMER or MetaCyc_GJDR_893_MONOMER | -
S-adenosyl-L-methionine carboxy-lyase [(5-deoxy-5-adenosyl)(3-aminopropyl)methylsulfonium-forming] | H(+) + S-adenosyl-L-methionine ⇌ CO(2) + S-adenosylmethioninaminium | intracellular | 4.1.1.50 | Tery_2096 or MetaCyc_GJDR_2114_MONOMER | -
S-adenosylmethioninamine:spermidine 3-aminopropyltransferase | H(+) + 5'-S-methyl-5'-thioadenosine + spermine(4+) ⇌ spermidine(3+) + S-adenosylmethioninaminium | intracellular | 2.5.1.16, 2.5.1.22 | Tery_0248 or Tery_0886 or MetaCyc_GJDR_251_MONOMER | -
L-cysteate:2-oxoglutarate aminotransferase | 2-oxoglutarate + L-cysteate(1-) ⇌ 3-sulfonatopyruvate(2-) + L-glutamate | intracellular | 2.6.1.1 | Tery_0293 or Tery_3525 or MetaCyc_GJDR_1030_MONOMER or MetaCyc_GJDR_297_MONOMER | -
3-sulfino-L-alanine:2-oxoglutarate aminotransferase | 2-oxoglutarate + 3-sulfino-L-alanine ⇌ 3-sulfinyl-pyruvate + L-glutamate | intracellular | 2.6.1.-, 2.6.1.1 | Tery_0293 or Tery_3525 | -
L-Cysteine:2-oxoglutarate aminotransferase | 2-oxoglutarate + L-cysteine zwitterion ⇌ 3-mercaptopyruvate + L-glutamate | intracellular | 2.6.1.1, 2.6.1.3 | Tery_0293 or Tery_3525 | -
3-Mercaptopyruvate:cyanide sulfurtransferase | pyruvate + trioxidosulfanidosulfate(1-) ⇌ 3-mercaptopyruvate + HSO(3)(-) | intracellular | 2.8.1.2 | Tery_0556 or Tery_4532 | -
L-cysteine:2-oxoglutarate aminotransferase | 2-oxoglutarate + L-cysteine zwitterion ⇌ 3-mercaptopyruvate + glutamate(1-) | intracellular | 2.6.1.1 | Tery_0293 or Tery_3525 | -
O3-Acetyl-L-serine acetate-lyase (adding hydrogen sulfide) | H(+) + S-sulfo-L-cysteine + acetate ⇌ trioxidosulfanidosulfate(1-) + O-acetyl-L-serine zwitterion | intracellular | 2.5.1.47, 2.5.1.48 | MetaCyc_GJDR_4789_MONOMER or MetaCyc_GJDR_1243_MONOMER | -
O3-acetyl-L-serine:hydrogen-sulfide 2-amino-2-carboxyethyltransferase | acetate + L-cysteine zwitterion ⇌ O-acetyl-L-serine zwitterion + hydrogen sulfide | intracellular | 2.5.1.47, 2.5.1.49, 2.5.1.65, 4.2.99.8 | Tery_1235 or Tery_4742 or MetaCyc_GJDR_4789_MONOMER or MetaCyc_GJDR_1243_MONOMER | -
acetyl-CoA:L-serine O-acetyltransferase | CoA + O-acetyl-L-serine zwitterion ⇌ acetyl-CoA(4-) + L-serine | intracellular | 2.3.1.30 | Tery_3017 or Tery_4132 or MetaCyc_GJDR_3046_MONOMER or MetaCyc_GJDR_4175_MONOMER | -
L-serine hydro-lyase (adding homocysteine; L-cystathionine-forming) | H2O + L-cystathionine dizwitterion ⇌ homocysteine zwitterion + L-serine | intracellular | 4.2.1.22 | MetaCyc_GJDR_4789_MONOMER | -
5-Methyltetrahydrofolate:L-homocysteine S-methyltransferase | L-methionine zwitterion + (6S)-5,6,7,8-tetrahydrofolate ⇌ homocysteine zwitterion + 5-methyltetrahydrofolate(2-) | intracellular | 2.1.1.13, 2.1.1.14 | Tery_1073 or Tery_2492 or Tery_0847 or MetaCyc_GJDR_1080_MONOMER or MetaCyc_GJDR_2516_MONOMER | -
5-Methyltetrahydropteroyltri-L-glutamate:L-homocysteine S-methyltransferase | homocysteine zwitterion + 5-methyltetrahydropteroyltri-L-glutamate(4-) ⇌ tetrahydropteroyltri-L-glutamate(4-) + L-methionine zwitterion | intracellular | 2.1.1.14 | Tery_0847 or Tery_1073 or Tery_2492 or MetaCyc_GJDR_854_MONOMER | -
ATP:L-methionine S-adenosyltransferase | H2O + ATP + L-methionine zwitterion ⇌ diphosphate(3-) + S-adenosyl-L-methionine + phosphate | intracellular | 2.5.1.6 | Tery_4661 or MetaCyc_GJDR_4708_MONOMER | -
S-Adenosyl-L-methionine:DNA (cytosine-5-)-methyltransferase | H(+) + a DNA 5-methylcytosine + S-adenosyl-L-homocysteine ⇌ DNA-Cytosines + S-adenosyl-L-methionine | intracellular | 2.1.1.37 | Tery_0531 or Tery_4525 or Tery_4652 or Tery_4678 or Tery_4810 or MetaCyc_GJDR_4725_MONOMER or MetaCyc_GJDR_536_MONOMER or MetaCyc_GJDR_4572_MONOMER or MetaCyc_GJDR_4699_MONOMER or MetaCyc_GJDR_4857_MONOMER | -
S-Adenosyl-L-methionine:L-homocysteine S-methyltransferase | H(+) + S-adenosyl-L-homocysteine + L-methionine zwitterion ⇌ homocysteine zwitterion + S-adenosyl-L-methionine | intracellular | 2.1.1.-, 2.1.1.10 | Tery_0847 or Tery_1073 or Tery_2492 | -
S-Adenosyl-L-homocysteine hydrolase | S-adenosyl-L-homocysteine + H2O ⇌ homocysteine zwitterion + adenosine | intracellular | 3.3.1.1 | Tery_2623 or MetaCyc_GJDR_2646_MONOMER | -
Trimethylaminoacetate:L-homosysteine S-methyltransferase | homocysteine zwitterion + betaine ⇌ N,N-dimethylglycine zwitterion + L-methionine zwitterion | intracellular | 2.1.1.5 | Tery_0847 or Tery_1073 or Tery_2492 | -
S-(5-deoxy-D-ribos-5-yl)-L-homocysteine homocysteine-lyase [(4S)-4,5-dihydroxypentan-2,3-dione-forming] | homocysteine zwitterion + (S)-4,5-dihydroxypentane-2,3-dione ⇌ S-(5-deoxy-D-ribos-5-yl)-L-homocysteine zwitterion | intracellular | 4.4.1.21 | - | -
S-Adenosyl-L-homocysteine homocysteinylribohydrolase | adenine + S-(5-deoxy-D-ribos-5-yl)-L-homocysteine zwitterion ⇌ S-adenosyl-L-homocysteine + H2O | intracellular | 3.2.2.9 | MetaCyc_GJDR_1440_MONOMER | -
L-cystathionine cysteine-lyase (deaminating; 2-oxobutanoate-forming) | H2O + L-cystathionine dizwitterion ⇌ NH4(+) + 2-oxobutanoate + L-cysteine zwitterion | intracellular | 4.4.1.1 | MetaCyc_GJDR_4789_MONOMER | -
2-hydroxy-5-(methylthio)-3-oxopent-1-enyl phosphate phosphohydrolase | H2O + 5-(methylsulfanyl)-2,3-dioxopentyl phosphate(2-) ⇌ H(+) + 1,2-dihydroxy-3-keto-5-methylthiopentene + phosphate | intracellular | 3.1.3.77, 3.1.3.87 | - | -
1,2-dihydroxy-5-(methylthio)pent-1-en-3-one:oxygen oxidoreductase (formate-forming) | H(+) + 4-methylthio-2-oxobutanoate + formate ⇌ dioxygen + 1,2-dihydroxy-3-keto-5-methylthiopentene | intracellular | 1.13.11.54 | Tery_2668 or MetaCyc_GJDR_2691_MONOMER | -
1,2-dihydroxy-5-(methylthio)pent-1-en-3-one:oxygen oxidoreductase (formate- and CO-forming) | H(+) + dioxygen + 1,2-dihydroxy-3-keto-5-methylthiopentene ⇌ H(+) + 3-(methylthio)propionate + carbon monoxide(1+) + formate | intracellular | 1.13.11.53 | Tery_2668 | -

Genes: Tery_0087, MetaCyc_GJDR_87_MONOMER, Tery_0587, MetaCyc_GJDR_593_MONOMER, Tery_4567, MetaCyc_GJDR_4614_MONOMER, Tery_2668, MetaCyc_GJDR_2691_MONOMER, Tery_2078, MetaCyc_GJDR_2096_MONOMER, Tery_3686, MetaCyc_GJDR_3722_MONOMER, Tery_0248, Tery_0886, MetaCyc_GJDR_728_MONOMER, MetaCyc_GJDR_893_MONOMER, Tery_2096, MetaCyc_GJDR_2114_MONOMER, Tery_1073, Tery_2492, Tery_0847, MetaCyc_GJDR_1080_MONOMER, MetaCyc_GJDR_2516_MONOMER, MetaCyc_GJDR_854_MONOMER, Tery_4661, MetaCyc_GJDR_4708_MONOMER, Tery_2623, MetaCyc_GJDR_2646_MONOMER, Tery_0531, Tery_4525, Tery_4652, Tery_4678, Tery_4810, MetaCyc_GJDR_4725_MONOMER, MetaCyc_GJDR_536_MONOMER, MetaCyc_GJDR_4572_MONOMER, MetaCyc_GJDR_4699_MONOMER, MetaCyc_GJDR_4857_MONOMER, Tery_1235, Tery_4742, MetaCyc_GJDR_4789_MONOMER, MetaCyc_GJDR_1243_MONOMER, Tery_3017, Tery_4132, MetaCyc_GJDR_3046_MONOMER, MetaCyc_GJDR_4175_MONOMER, Tery_0293, Tery_3525, MetaCyc_GJDR_1030_MONOMER, MetaCyc_GJDR_297_MONOMER, Tery_0556, Tery_4532, MetaCyc_GJDR_251_MONOMER, MetaCyc_GJDR_1440_MONOMER

Subsystem: Cysteine and methionine metabolism